Gut microbiome atlas model msp_1490: Glyoxylate and dicarboxylate metabolism
Organism: [Roseburia] sp. CAG:309 (metagenomic species pangenome msp_1490)
6 reactions.
The model file names no subsystems; reactions are grouped by the subsystem or pathway that their identifiers have in BiGG, VMH, KEGG or MetaCyc, so a group may be only a fragment of its pathway.

reaction | equation | compartment | EC | gene rule | PMID
rxn00908: glycine synthase | NAD + Glycine + Tetrahydrofolate ⇌ NADH + CO2 + NH3 + 5-10-Methylenetetrahydrofolate | cytosol | 2.1.2.10 | - | -
rxn01305: Glycol:NAD+ oxidoreductase | NAD + 1,2-Ethanediol ⇌ NADH + H+ + Glycolaldehyde | cytosol | 1.1.1.77 | - | -
rxn00979: glycolaldehyde:NAD+ oxidoreductase | H2O + NAD + Glycolaldehyde → NADH + 2 H+ + Glycolate | cytosol | 1.2.1.21 | - | -
rxn00333: (S)-2-Hydroxy-acid:oxygen 2-oxidoreductase | O2 + Glycolate → H2O2 + Glyoxalate | cytosol | 1.1.3.15 | - | -
rxn00324: Glycolate:NADP+ oxidoreductase | NADPH + Glyoxalate + H+ → NADP + Glycolate | cytosol | 1.1.1.79, 1.1.1.26 | - | -
rxn00512: Glycolate:NAD+ oxidoreductase | NADH + Glyoxalate + H+ → NAD + Glycolate | cytosol | 1.1.1.26, 1.1.1.29 | - | -